AGORA2 Acinetobacter baumannii OIFC189: Heme synthesis
Organism: Acinetobacter baumannii OIFC189
9 reactions and 8 genes.

- Fe2+ + Protoporphyrin → 2 H+ + Protoheme in the cytosol. Ferrochelatase, Cytosol, encoded by ACIN5189_RS20035.
- Farnesyl diphosphate + H2O + Protoheme → Heme O + Diphosphate in the cytosol. Heme O synthase (EC 2.5.1.-), encoded by ACIN5189_RS14905.
- L-Glutamate 1-semialdehyde ⇌ 5-Amino-4-oxopentanoate in the cytosol. glutamate-1-semialdehyde aminotransferase (EC 5.4.3.8), encoded by ACIN5189_RS13390.
- 2 5-Amino-4-oxopentanoate → 2 H2O + H+ + Porphobilinogen in the cytosol. Porphobilinogen Synthase (EC 4.2.1.24), encoded by ACIN5189_RS22445.
- H2O + 4 Porphobilinogen → Hydroxymethylbilane + 4 Ammonium in the cytosol. Hydroxymethylbilane Synthase (EC 2.5.1.61, 4.3.1.8), encoded by ACIN5189_RS19445.
- Hydroxymethylbilane → H2O + Uroporphyrinogen III in the cytosol. Uroporphyrinogen-Iii Synthase (EC 4.2.1.75), encoded by ACIN5189_RS19450.
- 4 H+ + Uroporphyrinogen III → 4 CO2 + Coproporphyrinogen III in the cytosol. Uroporphyrinogen Decarboxylase (Uroporphyrinogen Iii) (EC 4.1.1.37), encoded by ACIN5189_RS13875.
- Coproporphyrinogen III + 2 H+ + O2 → 2 CO2 + 2 H2O + Protoporphyrinogen IX in the cytosol. Coproporphyrinogen Oxidase (O2 Required) (EC 1.3.3.3), encoded by ACIN5189_RS16180.
- UroporphyrinogenI + 4 H+ → 4 CO2 + Coproporphyrinogen I in the cytosol. uroporphyrinogen decarboxylase (uroporphyrinogen I) (EC 4.1.1.37), encoded by ACIN5189_RS13875.

Genes: ACIN5189_RS16180, ACIN5189_RS20035, ACIN5189_RS13390, ACIN5189_RS14905, ACIN5189_RS19445, ACIN5189_RS22445, ACIN5189_RS19450, ACIN5189_RS13875